bin90.mdl (vicru93/Community-scale-metabolic-modelling-in-AD), a genome-scale metabolic model of an organism or community that the file does not name: subsystems with one or two reactions
The model file names no subsystems; reactions are grouped by the subsystem or pathway that their identifiers have in BiGG, VMH, KEGG or MetaCyc, so a group may be only a fragment of its pathway.

1. aminopeptidase, EC 3.4.13.18
   H2O + gly-asp-L <=> Glycine + L-Aspartate  (cytosol)
   Genes: (bin90.fa_assembly.RAST.CDS.1431 and bin90.fa_assembly.RAST.CDS.1431_mRNA) or (bin90.fa_assembly.RAST.CDS.872_mRNA and bin90.fa_assembly.RAST.CDS.872)
2. methionyl aminopeptidase
   H2O + gly-glu-L <=> L-Glutamate + Glycine  (cytosol)
   Genes: (bin90.fa_assembly.RAST.CDS.1431 and bin90.fa_assembly.RAST.CDS.1431_mRNA) or (bin90.fa_assembly.RAST.CDS.872_mRNA and bin90.fa_assembly.RAST.CDS.872)
Subsystem: Amino Acid Metabolism

1. sn-glycerol 3-phosphate:ubiquinone-8 oxidoreductase, EC 1.1.5.3, 1.1.99.5
   Glycerol-3-phosphate + Ubiquinone-8 => Glycerone-phosphate + Ubiquinol-8  (cytosol)
   Genes: bin90.fa_assembly.RAST.CDS.501 and bin90.fa_assembly.RAST.CDS.501_mRNA
2. anaerobic glycerol-3-phosphate dehydrogenase, EC 1.1.5.3, 1.1.99.5
   Glycerol-3-phosphate + 2-Demethylmenaquinone 8 => Glycerone-phosphate + 2-Demethylmenaquinol 8  (cytosol)
   Genes: bin90.fa_assembly.RAST.CDS.501 and bin90.fa_assembly.RAST.CDS.501_mRNA
Subsystem: glycerol-3-phosphate to cytochrome bo oxidase electron transfer

1. D-arabinose-5-phosphate aldose-ketose-isomerase, EC 5.3.1.13
   D-Arabinose5-phosphate <=> D-Ribulose5-phosphate  (cytosol)
   Genes: bin90.fa_assembly.RAST.CDS.1816_mRNA and bin90.fa_assembly.RAST.CDS.1816
Subsystem: superpathway of (Kdo)2-lipid A biosynthesis

1. O3-acetyl-L-serine:thiosulfate 2-amino-2-carboxyethyltransferase (reducing, L-cysteine-forming), EC 2.5.1.47, 2.5.1.49
   H2S2O3 + O-Acetyl-L-serine + trdrd => Acetate + H+ + Sulfite + L-Cysteine + trdox  (cytosol)
   Genes: bin90.fa_assembly.RAST.CDS.94 and bin90.fa_assembly.RAST.CDS.94_mRNA
2. Adenosine 3',5'-bisphosphate 3'-phosphohydrolase, EC 3.1.3.7
   H2O + Adenosine 3-5-bisphosphate => Phosphate + AMP  (cytosol)
Subsystem: Cysteine Metabolism

1. ATP:acetate phosphotransferase, EC 2.7.2.15, 2.7.2.1
   ATP + Acetate <=> ADP + Acetylphosphate  (cytosol)
   Genes: bin90.fa_assembly.RAST.CDS.252_mRNA and bin90.fa_assembly.RAST.CDS.252
2. acetyl-CoA:phosphate acetyltransferase, EC 2.3.1.8
   Phosphate + Acetyl-CoA <=> CoA + Acetylphosphate  (cytosol)
   Genes: bin90.fa_assembly.RAST.CDS.1711_mRNA and bin90.fa_assembly.RAST.CDS.1711
Subsystem: Taurine and hypotaurine metabolism

1. ATP:L-selenomethione S-adenosyltransferase, EC 2.5.1.6
   H2O + ATP + Selenomethionine => Phosphate + PPi + H+ + Se-Adenosylselenomethionine  (cytosol)
   Genes: bin90.fa_assembly.RAST.CDS.1439 and bin90.fa_assembly.RAST.CDS.1439_mRNA
Subsystem: Selenoamino acid metabolism

1. Ammonia transport via diffusion
   NH3 [extracellular space] <=> NH3 [cytosol]
   Genes: bin90.fa_assembly.RAST.CDS.388 and bin90.fa_assembly.RAST.CDS.388_mRNA
Subsystem: Transport, Peroxisomal

1. L-Aspartate-4-semialdehyde hydro-lyase (adding pyruvate and cyclizing), EC 4.2.1.52
   Pyruvate + L-Aspartate4-semialdehyde => 2 H2O + H+ + Dihydrodipicolinate  (cytosol)
   Genes: bin90.fa_assembly.RAST.CDS.418 and bin90.fa_assembly.RAST.CDS.418_mRNA
Subsystem: L-lysine biosynthesis I

1. Sedoheptulose 1,7-bisphosphate D-glyceraldehyde-3-phosphate-lyase, EC 4.1.2.-, 4.1.2.13
   Sedoheptulose 1,7-bisphosphate <=> Glycerone-phosphate + D-Erythrose4-phosphate  (cytosol)
   Genes: bin90.fa_assembly.RAST.CDS.2472 and bin90.fa_assembly.RAST.CDS.2433_mRNA and bin90.fa_assembly.RAST.CDS.2472_mRNA and bin90.fa_assembly.RAST.CDS.2433
2. D-Fructose 6-phosphate:D-glyceraldehyde-3-phosphate glycolaldehyde transferase, EC 2.2.1.1
   D-fructose-6-phosphate + Glyceraldehyde3-phosphate <=> D-Xylulose5-phosphate + D-Erythrose4-phosphate  (cytosol)
   Genes: (bin90.fa_assembly.RAST.CDS.1033_mRNA and bin90.fa_assembly.RAST.CDS.1033) or (bin90.fa_assembly.RAST.CDS.1034 and bin90.fa_assembly.RAST.CDS.1034_mRNA)
Subsystem: Carbon fixation in photosynthetic organisms

1. Acylamide aminohydrolase, EC 3.5.1.4
   H2O + Benzamide => NH3 + Benzoate  (cytosol)
   Genes: bin90.fa_assembly.RAST.CDS.464_mRNA and bin90.fa_assembly.RAST.CDS.464
Subsystem: Aminobenzoate degradation

1. acetyl-CoA:acetoacetyl-CoA C-acetyltransferase (thioester-hydrolysing, carboxymethyl-forming), EC 2.3.3.10, 4.1.3.5
   H2O + Acetyl-CoA + Acetoacetyl-CoA => CoA + H+ + HMG-CoA  (cytosol)
   Genes: bin90.fa_assembly.RAST.CDS.1683 and bin90.fa_assembly.RAST.CDS.1683_mRNA
Subsystem: Synthesis and degradation of ketone bodies

1. guanylate kinase (GMP:dATP)
   H+ + dATP + GMP <=> GDP + dADP  (cytosol)
   Genes: bin90.fa_assembly.RAST.CDS.2300_mRNA and bin90.fa_assembly.RAST.CDS.2300
Subsystem: Purine and Pyrimidine Biosynthesis

1. Uridine permease
   H+ [extracellular space] + Uridine [extracellular space] <=> H+ [cytosol] + Uridine [cytosol]
   Genes: bin90.fa_assembly.RAST.CDS.1347_mRNA and bin90.fa_assembly.RAST.CDS.1347
2. Uracil permease, EC 2.A.40.-.-
   H+ [extracellular space] + Uracil [extracellular space] <=> H+ [cytosol] + Uracil [cytosol]
   Genes: bin90.fa_assembly.RAST.CDS.138 or bin90.fa_assembly.RAST.CDS.138
Subsystem: Transport, periplasmatic

1. ATP:lipoate adenylyltransferase, EC 2.7.7.63
   ATP + Lipoate => PPi + Lipoyl-AMP  (cytosol)
   Genes: bin90.fa_assembly.RAST.CDS.511_mRNA and bin90.fa_assembly.RAST.CDS.511
2. ATP:lipoate adenylyltransferase, EC 2.7.7.63
   ATP + (R)-Lipoic acid => PPi + Lipoyl-AMP  (cytosol)
   Genes: bin90.fa_assembly.RAST.CDS.511_mRNA and bin90.fa_assembly.RAST.CDS.511
Subsystem: Lipoic acid metabolism

1. murein D,D-carboxypeptidase (murein5p4p) (periplasm), EC 3.4.16.4
   H2O + two linked disacharide pentapeptide and tetrapeptide murein units (uncrosslinked, middle of chain) <=> D-Alanine + two linked disacharide tetrapeptide murein units (uncrosslinked, middle of chain)  (cytosol)
   Genes: bin90.fa_assembly.RAST.CDS.188_mRNA and bin90.fa_assembly.RAST.CDS.1505 and bin90.fa_assembly.RAST.CDS.1505_mRNA and bin90.fa_assembly.RAST.CDS.188
2. murein D,D-carboxypeptidase (murein5px4p) (periplasm), EC 3.4.16.4
   H2O + two disacharide linked murein units, pentapeptide crosslinked tetrapeptide (A2pm->D-ala) (middle of chain) <=> D-Alanine + two disacharide linked murein units, tetrapeptide corsslinked tetrapeptide (A2pm->D-ala) (middle of chain)  (cytosol)
   Genes: bin90.fa_assembly.RAST.CDS.188_mRNA and bin90.fa_assembly.RAST.CDS.1505 and bin90.fa_assembly.RAST.CDS.1505_mRNA and bin90.fa_assembly.RAST.CDS.188
Subsystem: Murein Biosynthesis

1. Biotin:CoA ligase (AMP-forming), EC 6.3.4.10, 6.2.1.11, 6.3.4.11, 6.3.4.15, 6.3.4.9
   ATP + BIOT => PPi + Biotinyl-5-AMP  (cytosol)
   Genes: bin90.fa_assembly.RAST.CDS.769
2. Biotinyl-5'-AMP:apo-[carboxylase] ligase (AMP-forming), EC 6.3.4.15, 6.3.4.10, 6.3.4.11, 6.3.4.9
   Biotinyl-5-AMP + Apo-[carboxylase] <=> AMP + H+ + Holo-[carboxylase]  (cytosol)
   Genes: bin90.fa_assembly.RAST.CDS.769
Subsystem: Biotin metabolism

1. Superoxide:superoxide oxidoreductase, EC 1.15.1.1
   O2 + H2O2 => 2 H+ + 2 O2-  (cytosol)
   Genes: bin90.fa_assembly.RAST.CDS.574_mRNA and bin90.fa_assembly.RAST.CDS.574
Subsystem: superoxide radicals degradation

1. L-Lysine 2,3-aminomutase, EC 5.4.3.2
   L-Lysine <=> L-beta-Lysine  (cytosol)
   Genes: bin90.fa_assembly.RAST.CDS.757 and bin90.fa_assembly.RAST.CDS.804 and bin90.fa_assembly.RAST.CDS.804_mRNA and bin90.fa_assembly.RAST.CDS.757_mRNA
2. 6-Amino-2-oxohexanoate cyclation
   2-Oxo-6-aminocaproate => H2O + H+ + delta1-Piperideine-2-carboxylate  (cytosol)
Subsystem: Lysine degradation

1. polyphosphate kinase, EC 2.7.4.1
   ATP + Phosphate <=> ADP + PPi  (cytosol)
   Genes: bin90.fa_assembly.RAST.CDS.207_mRNA and bin90.fa_assembly.RAST.CDS.207
2. polyphosphate kinase, EC 2.7.4.1
   ATP + PPi + H+ <=> ADP + Triphosphate  (cytosol)
   Genes: bin90.fa_assembly.RAST.CDS.207_mRNA and bin90.fa_assembly.RAST.CDS.207
Subsystem: Respiration

1. NADH dehydrogenase (ubiquinone-8 & 3.5 protons), EC 1.6.5.3
   NADH [cytosol] + 4.5 H+ [cytosol] + Ubiquinone-8 [cytosol] => NAD [cytosol] + 3.5 H+ [extracellular space] + Ubiquinol-8 [cytosol]
   Genes: bin90.fa_assembly.RAST.CDS.1858 and bin90.fa_assembly.RAST.CDS.1858_mRNA
Subsystem: Oxidoreduction of electron transfer metabolites

1. Farnesyl diphosphate:Isopentenyl diphosphate farnesyl cistransferase, EC 2.5.1.-
   Isopentenyldiphosphate + Farnesyldiphosphate => PPi + H+ + trans,trans,cis-Geranylgeranyl diphosphate  (cytosol)
   Genes: bin90.fa_assembly.RAST.CDS.2125 and bin90.fa_assembly.RAST.CDS.2125_mRNA
Subsystem: rubber biosynthesis

1. heptosyltransferase II (LPS core synthesis), EC 2.-.-.-
   ADP-L-glycero-D-manno-heptose + heptosyl-kdo2-lipidA <=> ADP + heptosyl-heptosyl-kdo2-lipidA  (cytosol)
   Genes: (bin90.fa_assembly.RAST.CDS.20 and bin90.fa_assembly.RAST.CDS.1132_mRNA and bin90.fa_assembly.RAST.CDS.20_mRNA and bin90.fa_assembly.RAST.CDS.2137 and bin90.fa_assembly.RAST.CDS.2137_mRNA and bin90.fa_assembly.RAST.CDS.1132) or bin90.fa_assembly.RAST.CDS.20
Subsystem: Lipid A-core biosynthesis (E. coli K-12)

1. acyl-CoA dehydrogenase (hexadecanoyl-CoA)
   NADH + H+ + (2E)-Hexadecenoyl-CoA => NAD + Palmitoyl-CoA  (cytosol)
   Genes: bin90.fa_assembly.RAST.CDS.1051_mRNA and bin90.fa_assembly.RAST.CDS.1051
Subsystem: Lipids

1. UDP-N-acetylmuramate:L-alanine ligase (ADP-forming), EC 6.3.2.8
   ATP + L-Alanine + UDP-MurNAc => ADP + Phosphate + H+ + UDP-N-acetylmuramoyl-L-alanine  (cytosol)
   Genes: bin90.fa_assembly.RAST.CDS.518 and bin90.fa_assembly.RAST.CDS.1221_mRNA and bin90.fa_assembly.RAST.CDS.1221 and bin90.fa_assembly.RAST.CDS.518_mRNA
2. UDP-N-acetylmuramoyl-L-alanine:D-glutamate ligase(ADP-forming), EC 6.3.2.9
   ATP + D-Glutamate + UDP-N-acetylmuramoyl-L-alanine => ADP + Phosphate + H+ + UDP-N-acetylmuramoyl-L-alanyl-D-glutamate  (cytosol)
   Genes: bin90.fa_assembly.RAST.CDS.1874_mRNA and bin90.fa_assembly.RAST.CDS.1874
Subsystem: D-Glutamine and D-glutamate metabolism

1. fatty-acid--CoA ligase (hexadecenoate), peroxisomal
   ATP + CoA + hexadecenoate => PPi + AMP + Hexadecenoyl-CoA  (cytosol)
   Genes: bin90.fa_assembly.RAST.CDS.2376 and bin90.fa_assembly.RAST.CDS.1837_mRNA and bin90.fa_assembly.RAST.CDS.119_mRNA and bin90.fa_assembly.RAST.CDS.119 and bin90.fa_assembly.RAST.CDS.1837 and bin90.fa_assembly.RAST.CDS.848_mRNA and bin90.fa_assembly.RAST.CDS.2376_mRNA and bin90.fa_assembly.RAST.CDS.848
2. fatty-acid--CoA ligase (octadecenoate)
   ATP + CoA + octadecenoate => PPi + AMP + Octadecenoyl-CoA  (cytosol)
   Genes: bin90.fa_assembly.RAST.CDS.2376 and bin90.fa_assembly.RAST.CDS.1837_mRNA and bin90.fa_assembly.RAST.CDS.119_mRNA and bin90.fa_assembly.RAST.CDS.119 and bin90.fa_assembly.RAST.CDS.1837 and bin90.fa_assembly.RAST.CDS.848_mRNA and bin90.fa_assembly.RAST.CDS.2376_mRNA and bin90.fa_assembly.RAST.CDS.848
Subsystem: Fatty acid activation

1. L-cysteinylglycine dipeptidase, EC 3.4.11.23, 3.4.13.-, 3.4.13.18, 3.4.11.1, 3.4.11.2
   H2O + Cys-Gly <=> Glycine + L-Cysteine  (cytosol)
   Genes: bin90.fa_assembly.RAST.CDS.872_mRNA and bin90.fa_assembly.RAST.CDS.872
2. Glutathione:hydrogen-peroxide oxidoreductase, EC 1.11.1.9
   H2O2 + 2 GSH => 2 H2O + Oxidized glutathione  (cytosol)
   Genes: bin90.fa_assembly.RAST.CDS.1851
Subsystem: Glutathione metabolism

1. rxn11040, EC 1.1.1.343, 1.1.1.44
   NAD + 6-Phospho-D-gluconate => NADH + CO2 + D-Ribulose5-phosphate  (cytosol)
   Genes: bin90.fa_assembly.RAST.CDS.1467_mRNA and bin90.fa_assembly.RAST.CDS.1467
Subsystem: heterolactic fermentation

1. 4-fumarylacetoacetate fumarylhydrolase, EC 3.7.1.2
   H+ + Fumarate + Acetoacetate <=> H2O + Fumarylacetoacetate  (cytosol)
   Genes: bin90.fa_assembly.RAST.CDS.2233_mRNA and bin90.fa_assembly.RAST.CDS.2233
Subsystem: Tyrosine metabolism

1. Acetoacetate:CoA ligase (AMP-forming), EC 6.2.1.16
   ATP + CoA + Acetoacetate => PPi + AMP + H+ + Acetoacetyl-CoA  (cytosol)
   Genes: bin90.fa_assembly.RAST.CDS.2376 and bin90.fa_assembly.RAST.CDS.1837_mRNA and bin90.fa_assembly.RAST.CDS.119_mRNA and bin90.fa_assembly.RAST.CDS.119 and bin90.fa_assembly.RAST.CDS.1837 and bin90.fa_assembly.RAST.CDS.848_mRNA and bin90.fa_assembly.RAST.CDS.2376_mRNA and bin90.fa_assembly.RAST.CDS.848
Subsystem: Butanoate metabolism

1. D-lactate dehydrogenase, EC 1.1.5.-, 1.1.-.-, 1.1.2.4
   D-Lactate + Ubiquinone-8 => Pyruvate + Ubiquinol-8  (cytosol)
   Genes: bin90.fa_assembly.RAST.CDS.54_mRNA and bin90.fa_assembly.RAST.CDS.54
Subsystem: superpathway of methylglyoxal degradation

1. dihydronicotinamide adenine dinucleotide-coenzyme Q reductase, EC 1.6.5.2, 1.6.5.3, 1.6.5.9
   NADH + H+ + Ubiquinone-8 => NAD + Ubiquinol-8  (cytosol)
   Genes: bin90.fa_assembly.RAST.CDS.575_mRNA and bin90.fa_assembly.RAST.CDS.575
Subsystem: aerobic respiration I (cytochrome c)

1. 10-Formyltetrahydrofolate amidohydrolase, EC 3.5.1.10
   H2O + 10-Formyltetrahydrofolate => Formate + H+ + Tetrahydrofolate  (cytosol)
   Genes: bin90.fa_assembly.RAST.CDS.2397_mRNA and bin90.fa_assembly.RAST.CDS.2397
2. 2-Phosphoglycolate phosphohydrolase, EC 3.1.3.18
   H2O + 2-Phosphoglycolate => Phosphate + Glycolate  (cytosol)
   Genes: bin90.fa_assembly.RAST.CDS.679_mRNA and bin90.fa_assembly.RAST.CDS.679
Subsystem: Glyoxylate and dicarboxylate metabolism

1. adenosine 3',5'-bisphosphate,sulfite:oxidized-thioredoxin oxidoreductase (3'-phosphoadenosine-5'-phosphosulfate -forming), EC 1.8.4.8
   3-phosphoadenylylsulfate + trdrd => Adenosine 3-5-bisphosphate + H+ + Sulfite + trdox  (cytosol)
   Genes: bin90.fa_assembly.RAST.CDS.1546
2. L-homocysteine hydrogen-sulfide-lyase (deaminating; 2-oxobutanoate-forming), EC 4.4.1.2
   H2O + Homocysteine => NH3 + H+ + 2-Oxobutyrate + H2S  (cytosol)
Subsystem: Sulfur metabolism

1. hydrogen:NADP+ oxidoreductase, EC 1.12.1.3
   NADP + H2 => NADPH + H+  (cytosol)
   Genes: bin90.fa_assembly.RAST.CDS.2147_mRNA and bin90.fa_assembly.RAST.CDS.2147
Subsystem: hydrogen oxidation III (anaerobic, NADP)

1. trans-2-hexenoyl-CoA  reductase (NAD+), EC 1.3.1.44
   NADH + H+ + (2E)-Hexenoyl-CoA => NAD + Hexanoyl-CoA  (cytosol)
   Genes: bin90.fa_assembly.RAST.CDS.1051_mRNA and bin90.fa_assembly.RAST.CDS.1051
Subsystem: pyruvate fermentation to hexanol (engineered)

1. L-aspartate 1-carboxy-lyase (beta-alanine-forming), EC 4.1.1.11, 4.1.1.15
   L-Aspartate + H+ => CO2 + beta-Alanine  (cytosol)
   Genes: bin90.fa_assembly.RAST.CDS.1531 and bin90.fa_assembly.RAST.CDS.1531_mRNA
2. (R)-Pantoate:beta-alanine ligase (AMP-forming), EC 6.3.2.1
   ATP + beta-Alanine + Pantoate => PPi + AMP + 2 H+ + PAN  (cytosol)
   Genes: bin90.fa_assembly.RAST.CDS.424_mRNA and bin90.fa_assembly.RAST.CDS.424
Subsystem: beta-Alanine metabolism

1. acyl-coenzyme A ligase, EC 6.2.1.3
   ATP + CoA + ocdca => PPi + AMP + H+ + strcoa  (cytosol)
   Genes: bin90.fa_assembly.RAST.CDS.2376 and bin90.fa_assembly.RAST.CDS.1837_mRNA and bin90.fa_assembly.RAST.CDS.119_mRNA and bin90.fa_assembly.RAST.CDS.119 and bin90.fa_assembly.RAST.CDS.1837 and bin90.fa_assembly.RAST.CDS.848_mRNA and bin90.fa_assembly.RAST.CDS.2376_mRNA and bin90.fa_assembly.RAST.CDS.848
2. acyl-coenzyme A ligase, EC 6.2.1.3
   ATP + CoA + Myristic acid => PPi + AMP + H+ + Myristoyl-CoA  (cytosol)
   Genes: bin90.fa_assembly.RAST.CDS.2376 and bin90.fa_assembly.RAST.CDS.1837_mRNA and bin90.fa_assembly.RAST.CDS.119_mRNA and bin90.fa_assembly.RAST.CDS.119 and bin90.fa_assembly.RAST.CDS.1837 and bin90.fa_assembly.RAST.CDS.848_mRNA and bin90.fa_assembly.RAST.CDS.2376_mRNA and bin90.fa_assembly.RAST.CDS.848
Subsystem: long-chain fatty acid activation

1. Dihydrolipoamide:NAD+ oxidoreductase, EC 1.8.1.4
   NAD + Dihydrolipoamide <=> NADH + H+ + Lipoamide  (cytosol)
   Genes: bin90.fa_assembly.RAST.CDS.783 and bin90.fa_assembly.RAST.CDS.783_mRNA
Subsystem: TCA cycle

1. AMID5, EC 3.5.1.4
   H2O + Acrylamide => NH3 + Acrylate  (cytosol)
   Genes: bin90.fa_assembly.RAST.CDS.464_mRNA and bin90.fa_assembly.RAST.CDS.464
Subsystem: Styrene degradation

1. UDPglucose:D-glucose-6-phosphate 1-alpha-D-glucosyltransferase, EC 2.4.1.15
   UDP-glucose + D-glucose-6-phosphate <=> UDP + Trehalose 6-phosphate  (cytosol)
   Genes: bin90.fa_assembly.RAST.CDS.790 and bin90.fa_assembly.RAST.CDS.790_mRNA
Subsystem: trehalose biosynthesis I

1. adenylate kinase (Inorganic triphosphate)
   AMP + Triphosphate <=> ADP + PPi  (cytosol)
   Genes: bin90.fa_assembly.RAST.CDS.1430_mRNA and bin90.fa_assembly.RAST.CDS.1430
Subsystem: Nucleotide Metabolism

1. Acetamide amidohydrolase, EC 3.5.1.4
   H2O + Acetamide => NH3 + Acetate  (cytosol)
   Genes: bin90.fa_assembly.RAST.CDS.464_mRNA and bin90.fa_assembly.RAST.CDS.464
Subsystem: Other Amino Acid Metabolism

1. acyl-[acyl-carrier-protein] synthetase  (n-C10:0), EC 6.2.1.20
   ATP + Decanoate + ACP => PPi + AMP + H+ + Decanoyl-ACP  (cytosol)
   Genes: bin90.fa_assembly.RAST.CDS.1982_mRNA and bin90.fa_assembly.RAST.CDS.1982
Subsystem: 9-decynoate biosynthesis

1. Indole-3-acetamide amidohydrolase, EC 3.5.1.4
   H2O + Indole-3-acetamide => NH3 + Indoleacetate  (cytosol)
   Genes: bin90.fa_assembly.RAST.CDS.464_mRNA and bin90.fa_assembly.RAST.CDS.464
2. rxn02989
   2-Amino-3-carboxymuconate semialdehyde => H2O + Quinolinate  (cytosol)
Subsystem: Tryptophan metabolism

1. ATP:Sedoheptulose 7-phosphate 1-phosphotransferase, EC 2.7.1.11
   ATP + Sedoheptulose7-phosphate => ADP + H+ + Sedoheptulose 1,7-bisphosphate  (cytosol)
   Genes: bin90.fa_assembly.RAST.CDS.1868 and bin90.fa_assembly.RAST.CDS.1868_mRNA
Subsystem: sedoheptulose bisphosphate bypass

1. dTDP-4-amino-4,6-dideoxy-D-galactose:2-oxoglutarate aminotransferase, EC 2.6.1.-, 2.6.1.33, 2.6.1.59
   2-Oxoglutarate + dTDP-4-amino-4,6-dideoxy-D-galactose <=> L-Glutamate + dTDP-4-oxo-6-deoxy-D-glucose  (cytosol)
   Genes: bin90.fa_assembly.RAST.CDS.428 and bin90.fa_assembly.RAST.CDS.428_mRNA
Subsystem: enterobacterial common antigen biosynthesis

1. D-glucose-6-phosphate:NADP+ 1-oxidoreductase, EC 1.1.1.363, 1.1.1.49
   NADP + D-glucose-6-phosphate => NADPH + H+ + 6-phospho-D-glucono-1-5-lactone  (cytosol)
   Genes: bin90.fa_assembly.RAST.CDS.1465 and bin90.fa_assembly.RAST.CDS.1465_mRNA
Subsystem: pentose phosphate pathway (oxidative branch) I

1. Nucleoside triphosphate pyrophosphorylase (dttp), EC 3.6.1.-
   H2O + TTP => PPi + 2 H+ + dTMP  (cytosol)
   Genes: bin90.fa_assembly.RAST.CDS.2416_mRNA and bin90.fa_assembly.RAST.CDS.2416
2. ATP aminohydrolase, EC 3.5.4.18
   H2O + ATP + H+ => NH3 + ITP  (cytosol)
Subsystem: Nucleotide Salvage Pathway

1. propanal:NAD+ oxidoreductase (CoA-acylating), EC 1.2.1.87, 1.2.1.-
   NAD + CoA + Propanal <=> NADH + H+ + Propionyl-CoA  (cytosol)
   Genes: bin90.fa_assembly.RAST.CDS.125 and bin90.fa_assembly.RAST.CDS.125_mRNA
Subsystem: Xylene degradation

1. Hydrogen:NAD+ oxidoreductase, EC 1.12.1.2, 1.12.1.5
   NAD + H2 => NADH + H+  (cytosol)
   Genes: bin90.fa_assembly.RAST.CDS.172_mRNA and bin90.fa_assembly.RAST.CDS.172
Subsystem: hydrogen oxidation II (aerobic, NAD)

1. pyruvate:NAD+ 2-oxidoreductase (CoA-acetylating), EC 1.2.4.1, 2.3.1.12, 1.2.1.-, 1.8.1.4
   NAD + CoA + Pyruvate => NADH + CO2 + Acetyl-CoA  (cytosol)
   Genes: bin90.fa_assembly.RAST.CDS.783 and bin90.fa_assembly.RAST.CDS.783_mRNA
Subsystem: pyruvate fermentation to acetate and lactate I

1. S-methyl-5'-thioadenosine amidohydrolase, EC 3.5.4.31
   H2O + H+ + 5-Methylthioadenosine <=> NH3 + 5'-Deoxy-5'-methylthioinosine  (cytosol)
   Genes: bin90.fa_assembly.RAST.CDS.196
Subsystem: S-methyl-5'-thioadenosine degradation III

1. thiamin phosphate synthase, EC 2.5.1.3
   2 H+ + 4-Amino-2-methyl-5-diphosphomethylpyrimidine + (2R,5Z)-4-methyl-5-[2-(phosphonatooxy)ethylidene]-2,5-dihydro-1,3-thiazole-2-carboxylate => CO2 + PPi + Thiamine phosphate  (cytosol)
   Genes: bin90.fa_assembly.RAST.CDS.1848_mRNA and bin90.fa_assembly.RAST.CDS.1848
Subsystem: thiamine diphosphate biosynthesis I (E. coli)

1. adenylyltransferase and sulfurtransferase MOCS3, EC 2.7.7.80
   PPi + Carboxyadenylated-MPT-synthases => ATP + MPT-Synthases [c0]  (cytosol)
   Genes: bin90.fa_assembly.RAST.CDS.1341_mRNA and bin90.fa_assembly.RAST.CDS.1341
Subsystem: molybdenum cofactor biosynthesis

1. NADPH-thioredoxin reductase, EC 1.8.1.9
   NADP + Red-Thioredoxin <=> NADPH + H+ + Ox-Thioredoxin  (cytosol)
   Genes: bin90.fa_assembly.RAST.CDS.1527_mRNA and bin90.fa_assembly.RAST.CDS.1527
Subsystem: thioredoxin pathway

1. maltodextrin phosphorylase, EC 2.4.1.1
   Phosphate + Maltotetraose <=> Glucose-1-phosphate + Amylotriose  (cytosol)
   Genes: bin90.fa_assembly.RAST.CDS.15_mRNA and bin90.fa_assembly.RAST.CDS.15
Subsystem: glycogen degradation I

1. cysteine:[ThiI sulfur-carrier protein]-L-cysteine sulfurtransferase desulfurase
   L-Cysteine + Sulfur-Carrier-Proteins-ThiI => L-Alanine + C15812  (cytosol)
   Genes: bin90.fa_assembly.RAST.CDS.1091 and bin90.fa_assembly.RAST.CDS.1306 and bin90.fa_assembly.RAST.CDS.1306_mRNA
Subsystem: thiazole component of thiamine diphosphate biosynthesis I

1. H2Ot5
   H2O [extracellular space] <=> H2O [cytosol]
Subsystem: Transport, Vacuolar

1. L-2-amino-3-oxobutanoate decarboxylation (spontaneous)
   H+ + L-2-Amino-acetoacetate => CO2 + Aminoacetone  (cytosol)
Subsystem: aminopropanol phosphate biosynthesis II

1. RXN-8243
   H2O2 + 2-Oxo-6-aminocaproate => H2O + CO2 + 5-Aminopentanoate  (cytosol)
Subsystem: L-lysine degradation VII

1. CoA transporter
   CoA [extracellular space] => CoA [cytosol]
Subsystem: Transport, Nuclear

1. sirohydrochlorin ferrochetalase
   sirohydrochlorin 2 + Fe2+ => 2 H+ + Siroheme  (cytosol)
Subsystem: Cofactor Metabolism

1. Fe2+:NAD+ oxidoreductase, EC 1.16.1.7
   NADH + 2 fe3 => NAD + H+ + 2 Fe2+  (cytosol)
Subsystem: iron reduction and absorption

1. trans-hexaprenyltranstransferase, EC 2.5.1.-, 2.5.1.30
   all-trans-Hexaprenyl diphosphate + Isopentenyldiphosphate => PPi + H+ + all-trans-Heptaprenyl diphosphate  (cytosol)
Subsystem: Teichoic acid biosynthesis

1. acyl-CoA:sn-glycerol-3-phosphate 1-O-acyltransferase, EC 2.3.1.15
   Glycerol-3-phosphate + strcoa => CoA + 1-octadecanoyl-sn-glycerol 3-phosphate  (cytosol)
Subsystem: superpathway of phospholipid biosynthesis I (bacteria)

1. hexadecenoyl-coa cis-trans isomerization, EC 5.3.3.8
   Hexadecenoyl-CoA => H+ + (2E)-Hexadecenoyl-CoA  (cytosol)
Subsystem: Fatty acid oxidation

1. Fatty acid oxidation (n-C16:1)
   7 NADH + PPi + AMP + 8 Acetyl-CoA + 2 H+ + 6 FADH2 => 7 H2O + ATP + 7 NAD + 8 CoA + 6 FAD + hexadecenoate  (cytosol)
Subsystem: Fatty Acid Metabolism

1. fumarate reductase, EC 1.3.99.1
   Fumarate + 2-Demethylmenaquinol 8 => Succinate + 2-Demethylmenaquinone 8  (cytosol)
Subsystem: Citric Acid Cycle

1. L-tryptophan transport in via proton symport, EC 2.A.3.1.-
   L-Tryptophan [extracellular space] + H+ [extracellular space] => L-Tryptophan [cytosol] + H+ [cytosol]
Subsystem: Transport, Mitochondrial